Retinol metabolism in Lactobacillus crispatus
Subsystem of Lactobacillus crispatus strain UMNLC25 (Tjmoutinho/Lactobacillus), a genome-scale metabolic model of Lactobacillus crispatus. It holds 4 reactions and 2 genes.
The model file names no subsystems; reactions are grouped by the subsystem or pathway that their identifiers have in BiGG, VMH, KEGG or MetaCyc, so a group may be only a fragment of its pathway.

reaction | equation | compartment | EC | gene rule | PMID
Palmitoyl-CoA:retinol O-acyltransferase | Palmitoyl-CoA + Retinol <=> CoA + Retinol palmitate | cytosol | 2.3.1.76 | 47770__SBML_DOTXSBML_DOT__peg_._380 | -
Acyl-CoA:retinol O-acyltransferase | Retinol + Acyl-CoA <=> CoA + H+ + Retinyl ester | cytosol | 2.3.1.76 | 47770__SBML_DOTXSBML_DOT__peg_._380 | -
Retinol:NAD+ oxidoreductase | NAD + Retinol <=> NADH + H+ + Retinal | cytosol | 1.1.1.1, 1.1.1.105 | 47770__SBML_DOTXSBML_DOT__peg_._1374 | -
Palmitoyl-CoA:retinol O-acyltransferase | Palmitoyl-CoA + 11-cis-Retinol <=> CoA + 11-cis-Retinyl palmitate | cytosol | 2.3.1.76 | 47770__SBML_DOTXSBML_DOT__peg_._380 | -

Genes: 47770__SBML_DOTXSBML_DOT__peg_._380, 47770__SBML_DOTXSBML_DOT__peg_._1374